AGORA2 Escherichia coli 042: Glycerophospholipid metabolism (part 1 of 2)
Organism: Escherichia coli 042
205 reactions and 80 genes.

reaction | equation | compartment | EC | gene rule | PMID
2-Acyl-1-(1-alkenyl)-sn-glycero-3-phosphate hydrolase | 2-Acyl-1-(1-Alkenyl)-Sn-Glycero-3-Phosphate + H2O <-> 1-Alkenyl-2-acylglycerol + 2 H+ + phosphate | cytosol | - | WP_001309561.1 | -
CDPcholine:1-alkenyl-2-acylglycerol cholinephosphotransferase | 1-Alkenyl-2-acylglycerol + CDPcholine <-> Choline plasmalogen + CMP + H+ | cytosol | - | WP_001325603.1 | -
Acetyl-CoA:1-alkyl-sn-glycero-3-phosphate 2-O-acetyltransferase | 1-alkyl-sn-glycerol 3-phosphate(1-) + Acetyl-CoA + H+ <-> 2-Acetyl-1-alkyl-sn-glycero-3-phosphate + CoA | cytosol | - | EC042_RS10150 or WP_000989419.1 | -
14-methyl-hexa-decanoyl-ACP[acyl-carrier-protein] transferase | 14-methyl-hexa-decanoyl-ACP + CoA <-> acyl carrier protein + fa12coa,Anteiso-C17:0 CoA Anteisoheptadecanoyl-CoA | cytosol | 2.3.1.180 | WP_000191378.1 or EC042_RS06120 | -
2-methylbutanoyl-CoA[acyl-carrier-protein] transferase | 2-methylbutanoyl-CoA(4-) + acyl carrier protein <-> 2-methylbutanoyl-ACP,2-methylbutyryl-ACP + CoA | cytosol | 2.3.1.180 | WP_000191378.1 or EC042_RS06120 | -
12-methyl-tetra-decanoyl-ACP[acyl-carrier-protein] transferase | 12-methyl-tetra-decanoyl-ACP + CoA <-> acyl carrier protein + fa4coa,Anteiso-C15:0 CoA Anteisopentadecanoyl-CoA | cytosol | 2.3.1.180 | EC042_RS06120 or WP_000191378.1 | -
2-methylpropionyl-CoA[acyl-carrier-protein] transferase | acyl carrier protein + isobutyryl-CoA(4-) <-> 2-methylpropionyl-ACP,isobutyryl-ACP + CoA | cytosol | 2.3.1.180 | WP_000191378.1 or EC042_RS06120 | -
14-methyl-pentadecanoyl-ACP[acyl-carrier-protein] transferase | 14-methyl-pentadecanoyl-ACP + CoA <-> acyl carrier protein + fa6coa,Iso-C16:0 CoA Isohexadecanoyl-CoA | cytosol | 2.3.1.180 | WP_000191378.1 or EC042_RS06120 | -
15-methyl-hexa-decanoyl-ACP[acyl-carrier-protein] transferase | 15-methyl-hexa-decanoyl-ACP + CoA <-> acyl carrier protein + fa11coa, Iso-C17:0 CoA Isoheptadecanoyl-CoA | cytosol | 2.3.1.180 | EC042_RS06120 or WP_000191378.1 | -
13-methyl-tetra-decanoyl-ACP[acyl-carrier-protein] transferase | 13-methyl-tetra-decanoyl-ACP + CoA <-> acyl carrier protein + fa3coa,Iso-C15:0 CoA Isopentadecanoyl-CoA | cytosol | 2.3.1.180 | EC042_RS06120 or WP_000191378.1 | -
12-methyl-tridecanoyl-ACP[acyl-carrier-protein] transferase | 12-methyl-tridecanoyl-ACP + CoA <-> acyl carrier protein + fa1coa,Iso-C14:0 CoA Isotetradecanoyl-CoA | cytosol | 2.3.1.180 | EC042_RS06120 or WP_000191378.1 | -
3-methylbutanoyl-CoA[acyl-carrier-protein] transferase | acyl carrier protein + Isovaleryl-CoA <-> 3-methylbutanoyl-ACP,isovaleryl-ACP + CoA | cytosol | 2.3.1.180 | EC042_RS06120 or WP_000191378.1 | -
hexadecanoyl-ACP[acyl-carrier-protein] transferase | CoA + Palmitoyl-ACP (n-C16:0ACP) <-> acyl carrier protein + Palmitoyl-CoA (n-C16:0CoA) | cytosol | 2.3.1.180 | WP_000191378.1 or EC042_RS06120 | -
stearyl-ACP[acyl-carrier-protein] transferase | CoA + Octadecanoyl-ACP (n-C18:0ACP) <-> acyl carrier protein + Stearoyl-CoA (n-C18:0CoA) | cytosol | 2.3.1.180 | EC042_RS06120 or WP_000191378.1 | -
tetradecanoyl-ACP[acyl-carrier-protein] transferase | CoA + Myristoyl-ACP (n-C14:0ACP) <-> acyl carrier protein + Tetradecanoyl-CoA (n-C14:0CoA) | cytosol | 2.3.1.180 | EC042_RS06120 or WP_000191378.1 | -
myristoyl-1-acylglycerol-3-phosphate O-acyltransferase | 1-tetradecanoyl-sn-glycerol 3-phosphate + Tetradecanoyl-CoA (n-C14:0CoA) -> CoA + 1,2-ditetradecanoyl-sn-glycerol 3-phosphate | cytosol | 2.3.1.51 | EC042_RS17640 or WP_000965712.1 or EC042_RS27350 or WP_001309817.1 | -
CDP-diacylglycerol synthetase (n-C14:0) | CTP + H+ + 1,2-ditetradecanoyl-sn-glycerol 3-phosphate -> CDP-1,2-ditetradecanoylglycerol + Diphosphate | cytosol | 2.7.7.41 | EC042_RS27770 or EC042_RS00920 or WP_000922437.1 or EC042_RS08120 | -
CDP-Diacylglycerol pyrophostatase (n-C14:0) | CDP-1,2-ditetradecanoylglycerol + H2O -> CMP + 2 H+ + 1,2-ditetradecanoyl-sn-glycerol 3-phosphate | cytosol | 3.6.1.26 | EC042_RS22905 | -
Phosphatidylglycerol synthase (n-C14:0) | CDP-1,2-ditetradecanoylglycerol + Glycerol 3-phosphate -> CMP + H+ + Phosphatidylglycerophosphate (ditetradecanoyl, n-C14:0) | cytosol | 2.7.8.5 | EC042_RS08105 or EC042_RS11030 or WP_001160187.1 | -
phosphatidylglycerol phosphate phosphatase (n-C14:0) | H2O + Phosphatidylglycerophosphate (ditetradecanoyl, n-C14:0) -> Phosphatidylglycerol (ditetradecanoyl, n-C14:0) + phosphate | cytosol | 3.1.3.27 | (WP_000154042.1 or EC042_RS02380) or (EC042_RS07410 or WP_001256552.1) | -
myristoyl-cardiolipin synthase | 2 Phosphatidylglycerol (ditetradecanoyl, n-C14:0) <-> cardiolipin (tetratetradecanoyl, n-C14:0) + Glycerol | cytosol | 2.7.8.- | EC042_RS06850 or EC042_RS04605 | -
palmitoyl-cardiolipin synthase | 2 Phosphatidylglycerol (dihexadecanoyl, n-C16:0) <-> cardiolipin (tetrahexadecanoyl, n-C16:0) + Glycerol | cytosol | 2.7.8.- | EC042_RS04605 or EC042_RS06850 | -
stearoyl-cardiolipin synthase | 2 Phosphatidylglycerol (dioctadecanoyl, n-C18:0) <-> cardiolipin (tetraoctadecanoyl, n-C18:0) + Glycerol | cytosol | 2.7.8.- | EC042_RS06850 or EC042_RS04605 | -
anteisopentadecanoyl-cardiolipin synthase | 2 Phosphatidylglycerol (12-methyl-tetradecanoyl, anteiso-C15) <-> cardiolipin (12-methyl-tetradecanoyl, anteiso-C15) + Glycerol | cytosol | 2.7.8.- | EC042_RS04605 or EC042_RS06850 | -
anteisoheptadecanoyl-cardiolipin synthase | 2 Phosphatidylglycerol (14-methyl-hexadecanoyl, anteiso-C17) <-> cardiolipin (14-methyl-hexadecanoyl, anteiso-C17) + Glycerol | cytosol | 2.7.8.- | EC042_RS06850 or EC042_RS04605 | -
isotetradecanoyl-cardiolipin synthase | 2 Phosphatidylglycerol (12-methyltridecanoyl, iso-C14) <-> cardiolipin (12-methyl-tridecanoyl, iso-C14) + Glycerol | cytosol | 2.7.8.- | EC042_RS06850 or EC042_RS04605 | -
isopentadecanoyl-cardiolipin synthase | 2 Phosphatidylglycerol (13-methyltetradecanoyl, iso-C15) <-> cardiolipin (13-methyl-tetradecanoyl, iso-C15) + Glycerol | cytosol | 2.7.8.- | EC042_RS04605 or EC042_RS06850 | -
isohexadecanoyl-cardiolipin synthase | 2 Phosphatidylglycerol (14-methylpentadecanoyl, iso-C16) <-> cardiolipin (14-methyl-pentadecanoyl, iso-C16) + Glycerol | cytosol | 2.7.8.- | EC042_RS06850 or EC042_RS04605 | -
isoheptadecanoyl-cardiolipin synthase | 2 Phosphatidylglycerol (15-methyl-hexadecanoyl, iso-C17) <-> cardiolipin (15-methyl-hexadecanoyl, iso-C17) + Glycerol | cytosol | 2.7.8.- | EC042_RS06850 or EC042_RS04605 | -
Glycerol dehydrogenase | Glycerol + NAD+ -> glycerone + H+ + NADH | cytosol | 1.1.1.6 | (EC042_RS23050 or WP_000373992.1 or EC042_RS03290) or (EC042_RS03290 or WP_000373992.1 or EC042_RS23050) | -
Glycerol Kinase | ATP + Glycerol -> ADP + Glycerol 3-phosphate + H+ | cytosol | 2.7.1.30 | WP_000136788.1 or EC042_RS22945 | -
glycerol-3-phosphate acyltransferase (C12:0) | Dodecanoyl-ACP (n-C12:0ACP) + Glycerol 3-phosphate -> 1-acyl-sn-glycerol 3-phosphate(2-) + acyl carrier protein | cytosol | 2.3.1.15 | (EC042_RS23575 or WP_001272796.1) or (EC042_RS17875 and EC042_RS06110) | -
1-tetradecanoyl-sn-glycerol 3-phosphate O-acyltransferase (n-C12:0) | 1-acyl-sn-glycerol 3-phosphate(2-) + Dodecanoyl-ACP (n-C12:0ACP) -> acyl carrier protein + 1,2-didodecanoyl-sn-glycerol 3-phosphate | cytosol | 2.3.1.51 | WP_001309817.1 or EC042_RS27350 or WP_000965712.1 or EC042_RS17640 | -
CDP-diacylglycerol synthetase (n-C12:0) | CTP + H+ + 1,2-didodecanoyl-sn-glycerol 3-phosphate -> CDP-1,2-didodecanoylglycerol + Diphosphate | cytosol | 2.7.7.41 | EC042_RS00920 or WP_000922437.1 or EC042_RS27770 or EC042_RS08120 | -
CDP-Diacylglycerol pyrophostatase (n-C12:0) | CDP-1,2-didodecanoylglycerol + H2O -> CMP + 2 H+ + 1,2-didodecanoyl-sn-glycerol 3-phosphate | cytosol | 3.6.1.26 | EC042_RS22905 | -
Phosphatidylglycerol synthase (n-C12:0) | CDP-1,2-didodecanoylglycerol + Glycerol 3-phosphate -> CMP + H+ + Phosphatidylglycerophosphate (didodecanoyl, n-C12:0) | cytosol | 2.7.8.5 | EC042_RS08105 or WP_001160187.1 or EC042_RS11030 | -
phosphatidylglycerol phosphate phosphatase (n-C14:0) | H2O + Phosphatidylglycerophosphate (didodecanoyl, n-C12:0) -> Phosphatidylglycerol (didodecanoyl, n-C12:0) + phosphate | cytosol | 3.1.3.27 | (EC042_RS02380 or WP_000154042.1) or (WP_001256552.1 or EC042_RS07410) | -
Phosphatidylserine syntase (n-C12:0) | CDP-1,2-didodecanoylglycerol + L-serine -> CMP + H+ + phosphatidylserine (didodecanoyl, n-C12:0) | cytosol | 2.7.8.8 | EC042_RS14930 | -
Phosphatidylserine decarboxylase (n-C12:0) | H+ + phosphatidylserine (didodecanoyl, n-C12:0) -> CO2 + phosphatidylethanolamine (didodecanoyl, n-C12:0) | cytosol | 4.1.1.65 | WP_000934917.1 or EC042_RS24750 | -
Lysophospholipase L1 (2-acylglycerophosphotidate, n-C12:0) | 1-acyl-sn-glycerol 3-phosphate(2-) + H2O -> laurate + Glycerol 3-phosphate + H+ | cytosol | 3.1.1.5 | WP_000487664.1 or EC042_RS22395 | -
glycerol-3-phosphate acyltransferase (C14:0) | Glycerol 3-phosphate + Myristoyl-ACP (n-C14:0ACP) -> 1-tetradecanoyl-sn-glycerol 3-phosphate + acyl carrier protein | cytosol | 2.3.1.15 | (EC042_RS23575 or WP_001272796.1) or (EC042_RS06110 and EC042_RS17875) | -
1-tetradecanoyl-sn-glycerol 3-phosphate O-acyltransferase (n-C14:0) | 1-tetradecanoyl-sn-glycerol 3-phosphate + Myristoyl-ACP (n-C14:0ACP) -> acyl carrier protein + 1,2-ditetradecanoyl-sn-glycerol 3-phosphate | cytosol | 2.3.1.51 | EC042_RS27350 or WP_001309817.1 or EC042_RS17640 or WP_000965712.1 | -
Lysophospholipase L1 (2-acylglycerophosphotidate, n-C14:0) | 1-tetradecanoyl-sn-glycerol 3-phosphate + H2O -> Glycerol 3-phosphate + H+ + tetradecanoate (n-C14:0) | cytosol | 3.1.1.5 | WP_000487664.1 or EC042_RS22395 | -
glycerol-3-phosphate acyltransferase (C14:1) | Glycerol 3-phosphate + cis-tetradec-7-enoyl-[acyl-carrier protein] (n-C14:1) -> 1-tetradec-7-enoyl-sn-glycerol 3-phosphate + acyl carrier protein | cytosol | 2.3.1.15 | (WP_001272796.1 or EC042_RS23575) or (EC042_RS06110 and EC042_RS17875) | -
1-tetradec-7-enoyl-sn-glycerol 3-phosphate O-acyltransferase (n-C14:1) | 1-tetradec-7-enoyl-sn-glycerol 3-phosphate + cis-tetradec-7-enoyl-[acyl-carrier protein] (n-C14:1) -> acyl carrier protein + 1,2-ditetradec-7-enoyl-sn-glycerol 3-phosphate | cytosol | 2.3.1.51 | WP_000965712.1 or EC042_RS17640 or WP_001309817.1 or EC042_RS27350 | -
CDP-diacylglycerol synthetase (n-C14:1) | CTP + H+ + 1,2-ditetradec-7-enoyl-sn-glycerol 3-phosphate -> CDP-1,2-ditetradec-7-enoylglycerol + Diphosphate | cytosol | 2.7.7.41 | WP_000922437.1 or EC042_RS00920 or EC042_RS27770 or EC042_RS08120 | -
CDP-Diacylglycerol pyrophostatase (n-C14:1) | CDP-1,2-ditetradec-7-enoylglycerol + H2O -> CMP + 2 H+ + 1,2-ditetradec-7-enoyl-sn-glycerol 3-phosphate | cytosol | 3.6.1.26 | EC042_RS22905 | -
Phosphatidylglycerol synthase (n-C14:1) | CDP-1,2-ditetradec-7-enoylglycerol + Glycerol 3-phosphate -> CMP + H+ + Phosphatidylglycerophosphate (ditetradec-7-enoyl, n-C14:1) | cytosol | 2.7.8.5 | EC042_RS11030 or WP_001160187.1 or EC042_RS08105 | -
phosphatidylglycerol phosphate phosphatase (n-C14:1) | H2O + Phosphatidylglycerophosphate (ditetradec-7-enoyl, n-C14:1) -> Phosphatidylglycerol (ditetradec-7-enoyl, n-C14:1) + phosphate | cytosol | 3.1.3.27 | (EC042_RS02380 or WP_000154042.1) or (EC042_RS07410 or WP_001256552.1) | -
Phosphatidylserine syntase (n-C14:1) | CDP-1,2-ditetradec-7-enoylglycerol + L-serine -> CMP + H+ + phosphatidylserine (ditetradec-7-enoyl, n-C14:1) | cytosol | 2.7.8.8 | EC042_RS14930 | -
Phosphatidylserine decarboxylase (n-C14:1) | H+ + phosphatidylserine (ditetradec-7-enoyl, n-C14:1) -> CO2 + phosphatidylethanolamine (ditetradec-7-enoyl, n-C14:1) | cytosol | 4.1.1.65 | EC042_RS24750 or WP_000934917.1 | -
Lysophospholipase L1 (2-acylglycerophosphotidate, n-C14:1) | 1-tetradec-7-enoyl-sn-glycerol 3-phosphate + H2O -> Glycerol 3-phosphate + H+ + tetradecenoate (n-C14:1) | cytosol | 3.1.1.5 | EC042_RS22395 or WP_000487664.1 | -
glycerol-3-phosphate acyltransferase (C16:0) | Glycerol 3-phosphate + Palmitoyl-ACP (n-C16:0ACP) -> 1-hexadecanoyl-sn-glycerol 3-phosphate + acyl carrier protein | cytosol | 2.3.1.15 | (WP_001272796.1 or EC042_RS23575) or (EC042_RS06110 and EC042_RS17875) | -
palmitoyl-1-acylglycerol-3-phosphate O-acyltransferase | 1-hexadecanoyl-sn-glycerol 3-phosphate + Palmitoyl-CoA (n-C16:0CoA) -> CoA + 1,2-dihexadecanoyl-sn-glycerol 3-phosphate | cytosol | 2.3.1.51 | WP_000965712.1 or EC042_RS17640 or EC042_RS27350 or WP_001309817.1 | -
CDP-diacylglycerol synthetase (n-C16:0) | CTP + H+ + 1,2-dihexadecanoyl-sn-glycerol 3-phosphate -> CDP-1,2-dihexadecanoylglycerol + Diphosphate | cytosol | 2.7.7.41 | WP_000922437.1 or EC042_RS00920 or EC042_RS27770 or EC042_RS08120 | -
CDP-Diacylglycerol pyrophostatase (n-C16:0) | CDP-1,2-dihexadecanoylglycerol + H2O -> CMP + 2 H+ + 1,2-dihexadecanoyl-sn-glycerol 3-phosphate | cytosol | 3.6.1.26 | EC042_RS22905 | -
Phosphatidylglycerol synthase (n-C16:0) | CDP-1,2-dihexadecanoylglycerol + Glycerol 3-phosphate -> CMP + H+ + Phosphatidylglycerophosphate (dihexadecanoyl, n-C16:0) | cytosol | 2.7.8.5 | EC042_RS08105 or WP_001160187.1 or EC042_RS11030 | -
phosphatidylglycerol phosphate phosphatase (n-C16:0) | H2O + Phosphatidylglycerophosphate (dihexadecanoyl, n-C16:0) -> Phosphatidylglycerol (dihexadecanoyl, n-C16:0) + phosphate | cytosol | 3.1.3.27 | (WP_000154042.1 or EC042_RS02380) or (WP_001256552.1 or EC042_RS07410) | -
Phosphatidylserine syntase (n-C16:0) | CDP-1,2-dihexadecanoylglycerol + L-serine -> CMP + H+ + phosphatidylserine (dihexadecanoyl, n-C16:0) | cytosol | 2.7.8.8 | EC042_RS14930 | -
Phosphatidylserine decarboxylase (n-C16:0) | H+ + phosphatidylserine (dihexadecanoyl, n-C16:0) -> CO2 + phosphatidylethanolamine (dihexadecanoyl, n-C16:0) | cytosol | 4.1.1.65 | WP_000934917.1 or EC042_RS24750 | -
1-hexadecanoyl-sn-glycerol 3-phosphate O-acyltransferase (n-C16:0) | 1-hexadecanoyl-sn-glycerol 3-phosphate + Palmitoyl-ACP (n-C16:0ACP) -> acyl carrier protein + 1,2-dihexadecanoyl-sn-glycerol 3-phosphate | cytosol | 2.3.1.51 | EC042_RS27350 or WP_001309817.1 or WP_000965712.1 or EC042_RS17640 | -
Lysophospholipase L1 (2-acylglycerophosphotidate, n-C16:0) | 1-hexadecanoyl-sn-glycerol 3-phosphate + H2O -> Glycerol 3-phosphate + H+ + Hexadecanoate (n-C16:0) | cytosol | 3.1.1.5 | EC042_RS22395 or WP_000487664.1 | -
glycerol-3-phosphate acyltransferase (C16:1) | Glycerol 3-phosphate + cis-hexadec-9-enoyl-[acyl-carrier protein] (n-C16:1) -> 1-hexadec-9-enoyl-sn-glycerol 3-phosphate + acyl carrier protein | cytosol | 2.3.1.15 | (WP_001272796.1 or EC042_RS23575) or (EC042_RS06110 and EC042_RS17875) | -
1-hexadec-7-enoyl-sn-glycerol 3-phosphate O-acyltransferase (n-C16:1) | 1-hexadec-9-enoyl-sn-glycerol 3-phosphate + cis-hexadec-9-enoyl-[acyl-carrier protein] (n-C16:1) -> acyl carrier protein + 1,2-dihexadec-9-enoyl-sn-glycerol 3-phosphate | cytosol | 2.3.1.51 | EC042_RS27350 or WP_001309817.1 or EC042_RS17640 or WP_000965712.1 | -
CDP-diacylglycerol synthetase (n-C16:1) | CTP + H+ + 1,2-dihexadec-9-enoyl-sn-glycerol 3-phosphate -> CDP-1,2-dihexadec-9-enoylglycerol + Diphosphate | cytosol | 2.7.7.41 | EC042_RS27770 or WP_000922437.1 or EC042_RS00920 or EC042_RS08120 | -
CDP-Diacylglycerol pyrophostatase (n-C16:1) | CDP-1,2-dihexadec-9-enoylglycerol + H2O -> CMP + 2 H+ + 1,2-dihexadec-9-enoyl-sn-glycerol 3-phosphate | cytosol | 3.6.1.26 | EC042_RS22905 | -
Phosphatidylglycerol synthase (n-C16:1) | CDP-1,2-dihexadec-9-enoylglycerol + Glycerol 3-phosphate -> CMP + H+ + Phosphatidylglycerophosphate (dihexadec-9-enoyl, n-C16:1) | cytosol | 2.7.8.5 | EC042_RS11030 or WP_001160187.1 or EC042_RS08105 | -
phosphatidylglycerol phosphate phosphatase (n-C16:1) | H2O + Phosphatidylglycerophosphate (dihexadec-9-enoyl, n-C16:1) -> Phosphatidylglycerol (dihexadec-9-enoyl, n-C16:1) + phosphate | cytosol | 3.1.3.27 | (EC042_RS02380 or WP_000154042.1) or (WP_001256552.1 or EC042_RS07410) | -
Phosphatidylserine syntase (n-C16:1) | CDP-1,2-dihexadec-9-enoylglycerol + L-serine -> CMP + H+ + phosphatidylserine (dihexadec-9-enoyl, n-C16:1) | cytosol | 2.7.8.8 | EC042_RS14930 | -
Phosphatidylserine decarboxylase (n-C16:1) | H+ + phosphatidylserine (dihexadec-9-enoyl, n-C16:1) -> CO2 + phosphatidylethanolamine (dihexadec-9enoyl, n-C16:1) | cytosol | 4.1.1.65 | WP_000934917.1 or EC042_RS24750 | -
Lysophospholipase L1 (2-acylglycerophosphotidate, n-C16:1) | 1-hexadec-9-enoyl-sn-glycerol 3-phosphate + H2O -> Glycerol 3-phosphate + H+ + Hexadecenoate (n-C16:1) | cytosol | 3.1.1.5 | EC042_RS22395 or WP_000487664.1 | -
glycerol-3-phosphate acyltransferase (C18:0) | Glycerol 3-phosphate + Octadecanoyl-ACP (n-C18:0ACP) -> 1-octadecanoyl-sn-glycerol 3-phosphate + acyl carrier protein | cytosol | 2.3.1.15 | (WP_001272796.1 or EC042_RS23575) or (EC042_RS17875 and EC042_RS06110) | -
stearoyl-1-acylglycerol-3-phosphate O-acyltransferase | 1-octadecanoyl-sn-glycerol 3-phosphate + Stearoyl-CoA (n-C18:0CoA) -> CoA + 1,2-dioctadecanoyl-sn-glycerol 3-phosphate | cytosol | 2.3.1.51 | WP_000965712.1 or EC042_RS17640 or EC042_RS27350 or WP_001309817.1 | -
CDP-diacylglycerol synthetase (n-C18:0) | CTP + H+ + 1,2-dioctadecanoyl-sn-glycerol 3-phosphate -> CDP-1,2-dioctadecanoylglycerol + Diphosphate | cytosol | 2.7.7.41 | EC042_RS08120 or EC042_RS27770 or WP_000922437.1 or EC042_RS00920 | -
CDP-Diacylglycerol pyrophostatase (n-C18:0) | CDP-1,2-dioctadecanoylglycerol + H2O -> CMP + 2 H+ + 1,2-dioctadecanoyl-sn-glycerol 3-phosphate | cytosol | 3.6.1.26 | EC042_RS22905 | -
Phosphatidylglycerol synthase (n-C18:0) | CDP-1,2-dioctadecanoylglycerol + Glycerol 3-phosphate -> CMP + H+ + Phosphatidylglycerophosphate (dioctadecanoyl, n-C18:0) | cytosol | 2.7.8.5 | EC042_RS08105 or WP_001160187.1 or EC042_RS11030 | -
phosphatidylglycerol phosphate phosphatase (n-C18:0) | H2O + Phosphatidylglycerophosphate (dioctadecanoyl, n-C18:0) -> Phosphatidylglycerol (dioctadecanoyl, n-C18:0) + phosphate | cytosol | 3.1.3.27 | (EC042_RS02380 or WP_000154042.1) or (EC042_RS07410 or WP_001256552.1) | -
Phosphatidylserine syntase (n-C18:0) | CDP-1,2-dioctadecanoylglycerol + L-serine -> CMP + H+ + phosphatidylserine (dioctadecanoyl, n-C18:0) | cytosol | 2.7.8.8 | EC042_RS14930 | -
Phosphatidylserine decarboxylase (n-C18:0) | H+ + phosphatidylserine (dioctadecanoyl, n-C18:0) -> CO2 + phosphatidylethanolamine (dioctadecanoyl, n-C18:0) | cytosol | 4.1.1.65 | WP_000934917.1 or EC042_RS24750 | -
1-octadecanoyl-sn-glycerol 3-phosphate O-acyltransferase (n-C18:0) | 1-octadecanoyl-sn-glycerol 3-phosphate + Octadecanoyl-ACP (n-C18:0ACP) -> acyl carrier protein + 1,2-dioctadecanoyl-sn-glycerol 3-phosphate | cytosol | 2.3.1.51 | EC042_RS27350 or WP_001309817.1 or EC042_RS17640 or WP_000965712.1 | -
Lysophospholipase L1 (2-acylglycerophosphotidate, n-C18:0) | 1-octadecanoyl-sn-glycerol 3-phosphate + H2O -> Glycerol 3-phosphate + H+ + octadecanoate (n-C18:0) | cytosol | 3.1.1.5 | WP_000487664.1 or EC042_RS22395 | -
glycerol-3-phosphate acyltransferase (C18:1) | Glycerol 3-phosphate + cis-octadec-11-enoyl-[acyl-carrier protein] (n-C18:1) -> 1-octadec-11-enoyl-sn-glycerol 3-phosphate + acyl carrier protein | cytosol | 2.3.1.15 | (EC042_RS23575 or WP_001272796.1) or (EC042_RS17875 and EC042_RS06110) | -
1-octadec-7-enoyl-sn-glycerol 3-phosphate O-acyltransferase (n-C18:1) | 1-octadec-11-enoyl-sn-glycerol 3-phosphate + cis-octadec-11-enoyl-[acyl-carrier protein] (n-C18:1) -> acyl carrier protein + 1,2-dioctadec-11-enoyl-sn-glycerol 3-phosphate | cytosol | 2.3.1.51 | WP_001309817.1 or EC042_RS27350 or EC042_RS17640 or WP_000965712.1 | -
CDP-diacylglycerol synthetase (n-C18:1) | CTP + H+ + 1,2-dioctadec-11-enoyl-sn-glycerol 3-phosphate -> CDP-1,2-dioctadec-11-enoylglycerol + Diphosphate | cytosol | 2.7.7.41 | EC042_RS08120 or EC042_RS27770 or WP_000922437.1 or EC042_RS00920 | -
CDP-Diacylglycerol pyrophostatase (n-C18:1) | CDP-1,2-dioctadec-11-enoylglycerol + H2O -> CMP + 2 H+ + 1,2-dioctadec-11-enoyl-sn-glycerol 3-phosphate | cytosol | 3.6.1.26 | EC042_RS22905 | -
Phosphatidylglycerol synthase (n-C18:1) | CDP-1,2-dioctadec-11-enoylglycerol + Glycerol 3-phosphate -> CMP + H+ + Phosphatidylglycerophosphate (dioctadec-11-enoyl, n-C18:1) | cytosol | 2.7.8.5 | EC042_RS08105 or EC042_RS11030 or WP_001160187.1 | -
phosphatidylglycerol phosphate phosphatase (n-C18:1) | H2O + Phosphatidylglycerophosphate (dioctadec-11-enoyl, n-C18:1) -> Phosphatidylglycerol (dioctadec-11-enoyl, n-C18:1) + phosphate | cytosol | 3.1.3.27 | (EC042_RS02380 or WP_000154042.1) or (WP_001256552.1 or EC042_RS07410) | -
Phosphatidylserine syntase (n-C18:1) | CDP-1,2-dioctadec-11-enoylglycerol + L-serine -> CMP + H+ + phosphatidylserine (dioctadec-11-enoyl, n-C18:1) | cytosol | 2.7.8.8 | EC042_RS14930 | -
Phosphatidylserine decarboxylase (n-C18:1) | H+ + phosphatidylserine (dioctadec-11-enoyl, n-C18:1) -> CO2 + phosphatidylethanolamine (dioctadec-11-enoyl, n-C18:1) | cytosol | 4.1.1.65 | WP_000934917.1 or EC042_RS24750 | -
Lysophospholipase L1 (2-acylglycerophosphotidate, n-C18:1) | 1-octadec-11-enoyl-sn-glycerol 3-phosphate + H2O -> Glycerol 3-phosphate + H+ + octadecenoate (n-C18:1) | cytosol | 3.1.1.5 | EC042_RS22395 or WP_000487664.1 | -
anteisopentadecanoyl-glycerol-3-phosphate O-acyltransferase | fa4coa,Anteiso-C15:0 CoA Anteisopentadecanoyl-CoA + Glycerol 3-phosphate + H+ -> 1-anteisopentadecanoyl-sn-glycerol 3-phosphate (12-methyl-tetradecanoyl, anteiso-C15) + CoA | cytosol | 2.3.1.15 | (EC042_RS23575 or WP_001272796.1) or (EC042_RS06110 and EC042_RS17875) | -
anteisopentadecanoyl-1-acylglycerol-3-phosphate O-acyltransferase | 1-anteisopentadecanoyl-sn-glycerol 3-phosphate (12-methyl-tetradecanoyl, anteiso-C15) + fa4coa,Anteiso-C15:0 CoA Anteisopentadecanoyl-CoA -> CoA + H+ + 1,2-dianteisopentadecanoyl-sn-glycerol 3-phosphate (12-methyl-tetradecanoyl, anteiso-C15) | cytosol | 2.3.1.51 | WP_000965712.1 or EC042_RS17640 or EC042_RS27350 or WP_001309817.1 | -
anteisopentadecanoyl-phosphatidate cytidylyltransferase | CTP + H+ + 1,2-dianteisopentadecanoyl-sn-glycerol 3-phosphate (12-methyl-tetradecanoyl, anteiso-C15) -> CDP-1,2-dianteisopentadecanoylglycerol (12-methyl-tetradecanoyl, anteiso-C15) + Diphosphate | cytosol | 2.7.7.41 | EC042_RS00920 or WP_000922437.1 or EC042_RS27770 or EC042_RS08120 | -
anteisopentadecanoyl-CDPdiacylglycerolsn-glycerol-3-phosphate 3-phosphatidyltransferase | CDP-1,2-dianteisopentadecanoylglycerol (12-methyl-tetradecanoyl, anteiso-C15) + Glycerol 3-phosphate -> CMP + H+ + Phosphatidylglycerophosphate (12-methyl-tetradecanoyl, anteiso-C15) | cytosol | 2.7.8.5 | EC042_RS08105 or EC042_RS11030 or WP_001160187.1 | -
anteisopentadecanoyl-Phosphatidylglycerophosphate phosphohydrolase | H2O + Phosphatidylglycerophosphate (12-methyl-tetradecanoyl, anteiso-C15) -> Phosphatidylglycerol (12-methyl-tetradecanoyl, anteiso-C15) + phosphate | cytosol | 3.1.3.27 | (WP_000154042.1 or EC042_RS02380) or (EC042_RS07410 or WP_001256552.1) | -
anteisopentadecanoyl-CDPdiacylglycerol-serine O-phosphatidyltransferase | CDP-1,2-dianteisopentadecanoylglycerol (12-methyl-tetradecanoyl, anteiso-C15) + L-serine -> CMP + H+ + Phosphatidylserine (12-methyl-tetradecanoyl, anteiso-C15) | cytosol | 2.7.8.8 | EC042_RS14930 | -
anteisopentadecanoyl-phosphatidylserine decarboxylase | H+ + Phosphatidylserine (12-methyl-tetradecanoyl, anteiso-C15) -> CO2 + Phosphatidylethanolamine (12-methyl-tetradecanoyl, anteiso-C15) | cytosol | 4.1.1.65 | EC042_RS24750 or WP_000934917.1 | -
anteisoheptadecanoyl-glycerol-3-phosphate O-acyltransferase | fa12coa,Anteiso-C17:0 CoA Anteisoheptadecanoyl-CoA + Glycerol 3-phosphate -> 1-anteisoheptadecanoyl-sn-glycerol 3-phosphate (14-methyl-hexadecanoyl, anteiso-C17) + CoA | cytosol | 2.3.1.15 | (WP_001272796.1 or EC042_RS23575) or (EC042_RS06110 and EC042_RS17875) | -
anteisoheptadecanoyl-1-acylglycerol-3-phosphate O-acyltransferase | 1-anteisoheptadecanoyl-sn-glycerol 3-phosphate (14-methyl-hexadecanoyl, anteiso-C17) + fa12coa,Anteiso-C17:0 CoA Anteisoheptadecanoyl-CoA -> CoA + 1,2-dianteisoheptadecanoyl-sn-glycerol 3-phosphate (14-methyl-hexadecanoyl, anteiso-C17) | cytosol | 2.3.1.51 | WP_001309817.1 or EC042_RS27350 or EC042_RS17640 or WP_000965712.1 | -
anteisoheptadecanoyl-phosphatidate cytidylyltransferase | CTP + H+ + 1,2-dianteisoheptadecanoyl-sn-glycerol 3-phosphate (14-methyl-hexadecanoyl, anteiso-C17) -> CDP-1,2-dianteisoheptadecanoylglycerol (14-methyl-hexadecanoyl, anteiso-C17) + Diphosphate | cytosol | 2.7.7.41 | EC042_RS08120 or EC042_RS27770 or EC042_RS00920 or WP_000922437.1 | -
anteisoheptadecanoyl-CDPdiacylglycerolsn-glycerol-3-phosphate 3-phosphatidyltransferase | CDP-1,2-dianteisoheptadecanoylglycerol (14-methyl-hexadecanoyl, anteiso-C17) + Glycerol 3-phosphate -> CMP + H+ + Phosphatidylglycerophosphate (14-methyl-hexadecanoyl, anteiso-C17) | cytosol | 2.7.8.5 | EC042_RS08105 or EC042_RS11030 or WP_001160187.1 | -
anteisoheptadecanoyl-Phosphatidylglycerophosphate phosphohydrolase | H2O + Phosphatidylglycerophosphate (14-methyl-hexadecanoyl, anteiso-C17) -> Phosphatidylglycerol (14-methyl-hexadecanoyl, anteiso-C17) + phosphate | cytosol | 3.1.3.27 | (EC042_RS02380 or WP_000154042.1) or (WP_001256552.1 or EC042_RS07410) | -
anteisoheptadecanoyl-CDPdiacylglycerol-serine O-phosphatidyltransferase | CDP-1,2-dianteisoheptadecanoylglycerol (14-methyl-hexadecanoyl, anteiso-C17) + L-serine -> CMP + H+ + Phosphatidylserine (14-methyl-hexadecanoyl, anteiso-C17) | cytosol | 2.7.8.8 | EC042_RS14930 | -